Cardiolipin Biosynthesis CL(i-13:0/a-17:0/i-16:0/a-13:0) (SMP0056091, PW057009)

Organism: Homo sapiens
Category: Disease

Summary:
Cardiolipin (CL) is an important component of the inner mitochondrial membrane where it constitutes about 20% of the total lipid composition. It is essential for the optimal function of numerous enzymes that are involved in mitochondrial energy metabolism. (Wikipedia) Cardiolipin biosynthesis occurs mainly in the mitochondria, but there also exists an alternative synthesis route for CDP-diacylglycerol that takes place in the endoplasmic reticulum. This second route may supplement this pathway. All membrane-localized enzymes are coloured dark green in the image. First, dihydroxyacetone phosphate (or glycerone phosphate) from glycolysis is used by the cytosolic enzyme glycerol-3-phosphate dehydrogenase [NAD(+)] to synthesize sn-glycerol 3-phosphate. Second, the mitochondrial outer membrane enzyme glycerol-3-phosphate acyltransferase esterifies an acyl-group to the sn-1 position of sn-glycerol 3-phosphate to form 1-acyl-sn-glycerol 3-phosphate (lysophosphatidic acid or LPA). Third, the enzyme 1-acyl-sn-glycerol-3-phosphate acyltransferase converts LPA into phosphatidic acid (PA or 1,2-diacyl-sn-glycerol 3-phosphate) by esterifying an acyl-group to the sn-2 position of the glycerol backbone. PA is then transferred to the inner mitochondrial membrane to continue cardiolipin synthesis. Fourth, magnesium-dependent phosphatidate cytidylyltransferase catalyzes the conversion of PA into CDP-diacylglycerol. Fifth, CDP-diacylglycerol--glycerol-3-phosphate 3-phosphatidyltransferase synthesizes phosphatidylglycerophosphate (PGP). Sixth, phosphatidylglycerophosphatase and protein-tyrosine phosphatase dephosphorylates PGP to form phosphatidylglycerol (PG). Last, cardiolipin synthase catalyzes the synthesis of cardiolipin by transferring a phosphatidyl group from a second CDP-diacylglycerol to PG. It requires a divalent metal cation cofactor. Newly synthesized cardiolipins undergo remodeling, a process carried out by the enzyme tafazzin. A mutated tafazzin gene disrupts this post-synthetic remodeling and causes Barth syndrome (BTHS), an X-linked human disease (PMID: 16973164). BTHS patients seem to lack acyl specificity and consequently, many potential cardiolipin species can exist (PMID: 16226238).

Steps:
1. NADH + Dihydroxyacetone phosphate + Hydrogen Ion => NAD + Glycerol 3-phosphate; catalyst: Glycerol-3-phosphate dehydrogenase [NAD(+)], cytoplasmic (GPD1)
2. Isotridecanoyl-CoA + Glycerol 3-phosphate => Coenzyme A + LPA(i-13:0/0:0); catalyst: Glycerol-3-phosphate acyltransferase 1, mitochondrial (GPAM)
3. Anteisoheptadecanoyl-CoA + LPA(i-13:0/0:0) => Coenzyme A + PA(i-13:0/a-17:0); catalyst: 1-acyl-sn-glycerol-3-phosphate acyltransferase epsilon (AGPAT5)
4. Cytidine triphosphate + PA(i-13:0/a-17:0) => CDP-DG(i-13:0/a-17:0) + Pyrophosphate; catalyst: Phosphatidate cytidylyltransferase 2 (CDS2); EC 2.7.7.41
5. CDP-DG(i-13:0/a-17:0) + Glycerol 3-phosphate => Cytidine monophosphate + PGP(i-13:0/a-17:0); catalyst: CDP-diacylglycerol--glycerol-3-phosphate 3-phosphatidyltransferase, mitochondrial (PGS1); EC 2.7.8.5
6. Water + PGP(i-13:0/a-17:0) => PG(i-13:0/a-17:0) + Phosphate; catalyst: Phosphatidylglycerophosphatase and protein-tyrosine phosphatase 1 (PTPMT1)
7. PG(i-13:0/a-17:0) + CDP-DG(i-16:0/a-13:0) => Cytidine monophosphate + CL(i-13:0/a-17:0/i-16:0/a-13:0); catalyst: Cardiolipin synthase (CRLS1)

Linked pathways:
Glycolysis via Dihydroxyacetone phosphate

Proteins:
Phosphatidate cytidylyltransferase 2 (CDS2, O95674); Cardiolipin synthase (CRLS1, Q9UJA2); CDP-diacylglycerol--glycerol-3-phosphate 3-phosphatidyltransferase, mitochondrial (PGS1, Q32NB8); Glycerol-3-phosphate acyltransferase 1, mitochondrial (GPAM, Q9HCL2); Glycerol-3-phosphate dehydrogenase [NAD(+)], cytoplasmic (GPD1, P21695); Phosphatidylglycerophosphatase and protein-tyrosine phosphatase 1 (PTPMT1, Q8WUK0); 1-acyl-sn-glycerol-3-phosphate acyltransferase epsilon (AGPAT5, Q9NUQ2)

Metabolites:
Anteisoheptadecanoyl-CoA; CDP-DG(i-13:0/a-17:0); CDP-DG(i-16:0/a-13:0); CL(i-13:0/a-17:0/i-16:0/a-13:0); Coenzyme A; Cytidine monophosphate; Cytidine triphosphate; Dihydroxyacetone phosphate; Glycerol 3-phosphate; Hydrogen Ion; Isotridecanoyl-CoA; LPA(i-13:0/0:0); NAD; NADH; PA(i-13:0/a-17:0); PG(i-13:0/a-17:0); PGP(i-13:0/a-17:0); Phosphate; Pyrophosphate; Water

References:
PMID 16678169, PMID 21173190, PMID 22409430, PMID 18238778, PMID 16460752, PMID 24549054, PMID 7772607, PMID 14702039, PMID 17974005